Cardiolipin Biosynthesis CL(12:0/18:2(9Z,11Z)/22:0/24:0) (SMP0265681)

Organism: Mus musculus
Category: Metabolite Pathway / Metabolic

Summary
Cardiolipin (CL) is an important component of the inner mitochondrial membrane where it constitutes about 20% of the total lipid composition. It is essential for the optimal function of numerous enzymes that are involved in mitochondrial energy metabolism (Wikipedia). Cardiolipin biosynthesis occurs mainly in the mitochondria, but there also exists an alternative synthesis route for CDP-diacylglycerol that takes place in the endoplasmic reticulum. This second route may supplement this pathway. All membrane-localized enzymes are coloured dark green in the image. First, dihydroxyacetone phosphate (or glycerone phosphate) from glycolysis is used by the cytosolic enzyme glycerol-3-phosphate dehydrogenase [NAD(+)] to synthesize sn-glycerol 3-phosphate. Second, the mitochondrial outer membrane enzyme glycerol-3-phosphate acyltransferase esterifies an acyl-group to the sn-1 position of sn-glycerol 3-phosphate to form 1-acyl-sn-glycerol 3-phosphate (lysophosphatidic acid or LPA). Third, the enzyme 1-acyl-sn-glycerol-3-phosphate acyltransferase converts LPA into phosphatidic acid (PA or 1,2-diacyl-sn-glycerol 3-phosphate) by esterifying an acyl-group to the sn-2 position of the glycerol backbone. PA is then transferred to the inner mitochondrial membrane to continue cardiolipin synthesis. Fourth, magnesium-dependent phosphatidate cytidylyltransferase catalyzes the conversion of PA into CDP-diacylglycerol. Fifth, CDP-diacylglycerol--glycerol-3-phosphate 3-phosphatidyltransferase synthesizes phosphatidylglycerophosphate (PGP). Sixth, phosphatidylglycerophosphatase and protein-tyrosine phosphatase dephosphorylates PGP to form phosphatidylglycerol (PG). Last, cardiolipin synthase catalyzes the synthesis of cardiolipin by transferring a phosphatidyl group from a second CDP-diacylglycerol to PG. It requires a divalent metal cation cofactor.

References
PMID 3027100, PMID 3755721, PMID 3015943, PMID 1721057, PMID 16682971, PMID 16141072